Model Exported from COBRA Toolbox (Robaina/cgem_galapagos): Histidine metabolism
Organism: Prochlorococcus marinus subsp. pastoris str. CCMP1986
9 reactions and 10 genes.

- ATP + 5-Phospho-alpha-D-ribose 1-diphosphate → Diphosphate + 1-(5-Phospho-D-ribosyl)-ATP in the cytoplasm. 1-(5-phospho-D-ribosyl)-ATP:diphosphate phospho-alpha-D-ribosyl-transferase, encoded by COBRAProtein216 [PMM0560] and COBRAProtein327 [PMM0900].
- H2O + 1-(5-Phospho-D-ribosyl)-ATP → Diphosphate + Phosphoribosyl-AMP in the cytoplasm. Phosphoribosyl-ATP pyrophosphohydrolase, encoded by COBRAProtein222 [PMM0578].
- H2O + Phosphoribosyl-AMP → 5-(5-Phospho-D-ribosylaminoformimino)-1-(5-phosphoribosyl)-imidazole-4-carboxamide in the cytoplasm. 1-(5-phospho-D-ribosyl)-AMP 1,6-hydrolase, encoded by COBRAProtein222 [PMM0578].
- 5-(5-Phospho-D-ribosylaminoformimino)-1-(5-phosphoribosyl)-imidazole-4-carboxamide ⇌ N-(5-Phospho-D-1-ribulosylformimino)-5-amino-1-(5-phospho-D-ribosyl)-4-imidazolecarboxamide in the cytoplasm. N-(5-phospho-D-ribosylformimino)-5-amino-1-, encoded by COBRAProtein296 [PMM0796].
- L-Glutamine + N-(5-Phospho-D-1-ribulosylformimino)-5-amino-1-(5-phospho-D-ribosyl)-4-imidazolecarboxamide ⇌ L-Glutamate + D-erythro-1-(Imidazol-4-yl)glycerol 3-phosphate + 1-(5-Phosphoribosyl)-5-amino-4-imidazolecarboxamide in the cytoplasm. Imidazole glycerol phosphate synthase, encoded by COBRAProtein165 [PMM0430] and COBRAProtein369 [PMM1060].
- D-erythro-1-(Imidazol-4-yl)glycerol 3-phosphate → H2O + 3-(Imidazol-4-yl)-2-oxopropyl phosphate in the cytoplasm. D-erythro-1-(Imidazol-4-yl)glycerol 3-phosphate hydro-lyase, encoded by COBRAProtein114 [PMM0281].
- 2-Oxoglutarate + L-Histidinol phosphate ⇌ L-Glutamate + 3-(Imidazol-4-yl)-2-oxopropyl phosphate in the cytoplasm. 5-Amino-2-oxopentanoate:2-oxoglutarate aminotransferase, encoded by COBRAProtein73 [PMM0186] and COBRAProtein80 [PMM0198].
- H2O + L-Histidinol phosphate → Orthophosphate + L-Histidinol in the cytoplasm. L-Histidinol-phosphate phosphohydrolase, no gene assigned.
- H2O + 2 NAD+ + L-Histidinol → 2 NADH + 2 H+ + L-Histidine in the cytoplasm. L-histidinol:NAD+ oxidoreductase, encoded by COBRAProtein491 [PMM1488] and COBRAProtein222 [PMM0578] and COBRAProtein222 [PMM0578].

Genes: COBRAProtein216, COBRAProtein327, COBRAProtein491, COBRAProtein222, COBRAProtein73, COBRAProtein80, COBRAProtein114, COBRAProtein165, COBRAProtein369, COBRAProtein296